Pathway: Metabolic pathways - Fusarium keratoplasticum (part 6 of 11)
KEGG pathway fkr01100
Organism: Fusarium keratoplasticum (Eukaryotes > Fungi > Ascomycetes > Sordariomycetes)
Derived from the reference map by orthology, which does not show that the pathway is active here.

Further reactions:
  Cycloeucalenol <=> Obtusifoliol (R03775, EC 5.5.1.9). Catalysed by cycloeucalenol cycloisomerase: NCS57_01483300.
  Obtusifoliol <=> 4alpha-Methyl-5alpha-ergosta-8,14,24(28)-trien-3beta-ol. Obtusifoliol + 3 [Reduced NADPH---hemoprotein reductase] + 3 Oxygen <=> 4alpha-Methyl-5alpha-ergosta-8,14,24(28)-trien-3beta-ol + Formate + 3 [Oxidized NADPH---hemoprotein reductase] + 4 H2O (R05731, EC 1.14.14.154). Catalysed by sterol 14alpha-demethylase: NCS57_00083700.
  4alpha-Methyl-5alpha-ergosta-8,14,24(28)-trien-3beta-ol <=> 4alpha-Methylfecosterol. 4alpha-Methyl-5alpha-ergosta-8,14,24(28)-trien-3beta-ol + NADPH + H+ <=> 4alpha-Methylfecosterol + NADP+ (R07483, EC 1.3.1.70). Catalysed by Delta14-sterol reductase: NCS57_00644700, NCS57_00908200.
  4alpha-Methylfecosterol <=> 24-Methylenelophenol (R07484, EC 5.3.3.5). Catalysed by cholestenol Delta-isomerase: NCS57_00685700, NCS57_01036100.
  Delta7-Avenasterol <=> 5-Dehydroavenasterol. Delta7-Avenasterol + 2 Ferrocytochrome b5 + Oxygen + 2 H+ <=> 5-Dehydroavenasterol + 2 Ferricytochrome b5 + 2 H2O (R07486, EC 1.14.19.20). Catalysed by Delta7-sterol 5-desaturase: NCS57_00889300, NCS57_01005700.
  5-Dehydroavenasterol <=> Isofucosterol (R07487, EC 1.3.1.21). Catalysed by 7-dehydrocholesterol reductase: NCS57_00792700.
  5-Dehydroepisterol <=> 24-Methylenecholesterol (R07492, EC 1.3.1.21). Catalysed by 7-dehydrocholesterol reductase: NCS57_00792700.
  3-Oxopropanoate <=> 3-Hydroxypropanoate. 3-Hydroxypropanoate + NADP+ <=> 3-Oxopropanoate + NADPH + H+ (R09289, EC 1.1.1.-). Catalysed by 3-hydroxy acid dehydrogenase / malonic semialdehyde reductase: NCS57_00838900, NCS57_01385700.
  (3S)-Citramalyl-CoA <=> Acetyl-CoA + Pyruvate (R00237, EC 4.1.3.25). Catalysed by (S)-citramalyl-CoA lyase: NCS57_00104900.
  3-Oxo-OPC8-CoA <=> OPC6-CoA. OPC6-CoA + Acetyl-CoA <=> CoA + 3-Oxo-OPC8-CoA (R07891, EC 2.3.1.16). Catalysed by acetyl-CoA acyltransferase 1: NCS57_00218000, NCS57_00290400, NCS57_00367900, NCS57_00789100, NCS57_00841200.
  3-Oxo-OPC6-CoA <=> OPC4-CoA. OPC4-CoA + Acetyl-CoA <=> CoA + 3-Oxo-OPC6-CoA (R07895, EC 2.3.1.16). Catalysed by acetyl-CoA acyltransferase 1: NCS57_00218000, NCS57_00290400, NCS57_00367900, NCS57_00789100, NCS57_00841200.
  3-Oxo-OPC4-CoA <=> (+)-7-Isojasmonic acid CoA. (+)-7-Isojasmonic acid CoA + Acetyl-CoA <=> CoA + 3-Oxo-OPC4-CoA (R07899, EC 2.3.1.16). Catalysed by acetyl-CoA acyltransferase 1: NCS57_00218000, NCS57_00290400, NCS57_00367900, NCS57_00789100, NCS57_00841200.
  L-Phenylalanine <=> trans-Cinnamate. L-Phenylalanine <=> trans-Cinnamate + Ammonia (R00697, EC 4.3.1.24). Catalysed by phenylalanine ammonia-lyase: NCS57_00294500.
  4-Coumarate <=> p-Coumaroyl-CoA. ATP + 4-Coumarate + CoA <=> AMP + Diphosphate + p-Coumaroyl-CoA (R01616, EC 6.2.1.12). Catalysed by 4-coumarate--CoA ligase: NCS57_00755000, NCS57_01298300.
  Pyruvate <=> Phosphoenolpyruvate. ATP + Pyruvate + H2O <=> AMP + Phosphoenolpyruvate + Orthophosphate (R00199, EC 2.7.9.2). Catalysed by pyruvate, water dikinase: NCS57_01217600, NCS57_01297500.
  Pyruvate <=> Oxaloacetate. ATP + Pyruvate + HCO3- <=> ADP + Orthophosphate + Oxaloacetate (R00344, EC 6.4.1.1). Catalysed by pyruvate carboxylase: NCS57_00589100.
  Citrate <=> Acetyl-CoA. ATP + Citrate + CoA <=> ADP + Orthophosphate + Acetyl-CoA + Oxaloacetate (R00352, EC 2.3.3.8). Catalysed by ATP citrate (pro-S)-lyase: NCS57_00577500.
  Norsolorinic acid <=> (1'S)-Averantin. (1'S)-Averantin + NADP+ <=> Norsolorinic acid + NADPH + H+ (R10309, EC 1.1.1.349). Catalysed by norsolorinic acid ketoreductase: NCS57_00920500, NCS57_00926800, NCS57_00952200, NCS57_01357800.
  (1'S,5'S)-5'-Hydroxyaverantin <=> 5'-Oxoaverantin. (1'S,5'S)-5'-Hydroxyaverantin + NAD+ <=> 5'-Oxoaverantin + NADH + H+ (R10310, EC 1.1.1.352). Catalysed by 5'-hydroxyaverantin dehydrogenase: NCS57_00764400.
  Versiconal hemiacetal acetate <=> Versiconal. Versiconal hemiacetal acetate + H2O <=> Versiconal + Acetate (R10401, EC 3.1.1.94). Catalysed by versiconal hemiacetal acetate esterase: NCS57_00911800.
  2-Oxoglutarate <=> L-Glutamate. L-Glutamate + NADP+ + H2O <=> 2-Oxoglutarate + Ammonia + NADPH + H+ (R00248, EC 1.4.1.4). Catalysed by glutamate dehydrogenase (NADP+): NCS57_01127700.
  7,8-Dihydroneopterin 3'-triphosphate <=> 7,8-Dihydroneopterin. 7,8-Dihydroneopterin 3'-triphosphate + 3 H2O <=> 7,8-Dihydroneopterin + 3 Orthophosphate (R04620, EC 3.1.3.1). Catalysed by alkaline phosphatase: NCS57_00878100; alkaline phosphatase D: NCS57_00643500, NCS57_01146300.
  6-(Hydroxymethyl)-7,8-dihydropterin <=> 6-Hydroxymethyl-7,8-dihydropterin diphosphate. ATP + 6-(Hydroxymethyl)-7,8-dihydropterin <=> AMP + 6-Hydroxymethyl-7,8-dihydropterin diphosphate (R03503, EC 2.7.6.3). Catalysed by 2-amino-4-hydroxy-6-hydroxymethyldihydropteridine diphosphokinase / dihydropteroate synthase: NCS57_00250500.
  6-(Hydroxymethyl)-7,8-dihydropterin <=> Dihydropteroate. 6-(Hydroxymethyl)-7,8-dihydropterin + 4-Aminobenzoate <=> Dihydropteroate + H2O (R03066, EC 2.5.1.15). Catalysed by 2-amino-4-hydroxy-6-hydroxymethyldihydropteridine diphosphokinase / dihydropteroate synthase: NCS57_00250500.
  6-Hydroxymethyl-7,8-dihydropterin diphosphate <=> Dihydropteroate. 6-Hydroxymethyl-7,8-dihydropterin diphosphate + 4-Aminobenzoate <=> Diphosphate + Dihydropteroate (R03067, EC 2.5.1.15). Catalysed by 2-amino-4-hydroxy-6-hydroxymethyldihydropteridine diphosphokinase / dihydropteroate synthase: NCS57_00250500.
  Dihydropteroate <=> Dihydrofolate. ATP + Dihydropteroate + L-Glutamate <=> ADP + Orthophosphate + Dihydrofolate (R02237, EC 6.3.2.17). Catalysed by folylpolyglutamate synthase: NCS57_00144700, NCS57_00144800, NCS57_00893100.
  Dihydrofolate <=> Tetrahydrofolate. Tetrahydrofolate + NAD+ <=> Dihydrofolate + NADH + H+ (R00936, EC 1.5.1.3). Catalysed by dihydrofolate reductase: NCS57_00628300.
  Dihydrofolate <=> Tetrahydrofolate. Tetrahydrofolate + NADP+ <=> Dihydrofolate + NADPH + H+ (R00939, EC 1.5.1.3). Catalysed by dihydrofolate reductase: NCS57_00628300.
  trans-Anhydromevalonate 5-phosphate <=> Isopentenyl phosphate. trans-Anhydromevalonate 5-phosphate <=> Isopentenyl phosphate + CO2 (R12895, EC 4.1.1.126). Catalysed by flavin prenyltransferase: NCS57_00360400, NCS57_00826000, NCS57_01359100.
  Dolichyl phosphate D-mannose + [Protein]-L-serine <=> (Man)1 (Ser/Thr)1. Dolichyl phosphate D-mannose + [Protein]-L-serine <=> Dolichyl phosphate + G13027 (R07620, EC 2.4.1.109). Catalysed by dolichyl-phosphate-mannose-protein mannosyltransferase: NCS57_00027900, NCS57_00088400, NCS57_00446500.
  5-Oxopentanoate <=> Glutarate. 5-Oxopentanoate + NAD+ + H2O <=> Glutarate + NADH + H+ (R02401, EC 1.2.1.20). Catalysed by succinate-semialdehyde dehydrogenase / glutarate-semialdehyde dehydrogenase: NCS57_00141000, NCS57_00517600, NCS57_00532800, NCS57_00616500, NCS57_00796400, NCS57_00847700, NCS57_00940700, NCS57_00952800, NCS57_01418200.
  Glutaryl-CoA <=> Crotonoyl-CoA. Glutaryl-CoA + Electron-transferring flavoprotein <=> Crotonoyl-CoA + Reduced electron-transferring flavoprotein + CO2 (R02488, EC 1.3.8.6). Catalysed by glutaryl-CoA dehydrogenase: NCS57_00700500.
  D-Glycerate <=> 2-Phospho-D-glycerate. D-Glycerate + ATP <=> 2-Phospho-D-glycerate + ADP (R08572, EC 2.7.1.165). Catalysed by glycerate 2-kinase: NCS57_00905000.
  Malonyl-[acp] methyl ester <=> 3-Ketoglutaryl-[acp] methyl ester. Malonyl-[acp] methyl ester + Malonyl-[acyl-carrier protein] <=> 3-Ketoglutaryl-[acp] methyl ester + CO2 + Acyl-carrier protein (R10115, EC 2.3.1.179). Catalysed by 3-oxoacyl-[acyl-carrier-protein] synthase II: NCS57_00628100.
  3-Ketoglutaryl-[acp] methyl ester <=> 3-Hydroxyglutaryl-[acp] methyl ester. 3-Ketoglutaryl-[acp] methyl ester + NADPH + H+ <=> 3-Hydroxyglutaryl-[acp] methyl ester + NADP+ (R10116, EC 1.1.1.100). Catalysed by 3-oxoacyl-[acyl-carrier protein] reductase: NCS57_00823400, NCS57_01083000, NCS57_01222300, NCS57_01387300, NCS57_01439500.
  Glutaryl-[acp] methyl ester <=> 3-Ketopimeloyl-[acp] methyl ester. Glutaryl-[acp] methyl ester + Malonyl-[acyl-carrier protein] <=> 3-Ketopimeloyl-[acp] methyl ester + CO2 + Acyl-carrier protein (R10119, EC 2.3.1.179). Catalysed by 3-oxoacyl-[acyl-carrier-protein] synthase II: NCS57_00628100.
  3-Ketopimeloyl-[acp] methyl ester <=> 3-Hydroxypimeloyl-[acp] methyl ester. 3-Ketopimeloyl-[acp] methyl ester + NADPH + H+ <=> 3-Hydroxypimeloyl-[acp] methyl ester + NADP+ (R10120, EC 1.1.1.100). Catalysed by 3-oxoacyl-[acyl-carrier protein] reductase: NCS57_00823400, NCS57_01083000, NCS57_01222300, NCS57_01387300, NCS57_01439500.
  4-Hydroxy-3-polyprenylbenzoate <=> 2-Polyprenylphenol. 2-Polyprenylphenol + CO2 <=> 4-Hydroxy-3-polyprenylbenzoate (R04985, EC 4.1.1.98). Catalysed by flavin prenyltransferase: NCS57_00360400, NCS57_00826000, NCS57_01359100.
  L-Aspartate 4-semialdehyde <=> (2S,4S)-4-Hydroxy-2,3,4,5-tetrahydrodipicolinate. L-Aspartate 4-semialdehyde + Pyruvate <=> (2S,4S)-4-Hydroxy-2,3,4,5-tetrahydrodipicolinate + H2O (R10147, EC 4.3.3.7). Catalysed by 4-hydroxy-tetrahydrodipicolinate synthase: NCS57_01440500.
  (GlcNAc)4 (Man)3 (Asn)1 <=> (GlcNAc)5 (Man)3 (Asn)1. UDP-N-acetyl-D-glucosamine + G00015 <=> UDP + G00019 (R05986, EC 2.4.1.144). Catalysed by beta-1,4-mannosyl-glycoprotein beta-1,4-N-acetylglucosaminyltransferase: NCS57_01020800.
  (GlcA)2 (GlcN)1 (GlcNAc)1 (S)3 <=> (GlcA)2 (GlcN)1 (GlcNAc)1 (S)2. G13036 + H2O <=> G13037 + Sulfate (R07814, EC 3.10.1.1). Catalysed by N-sulfoglucosamine sulfohydrolase: NCS57_00968300.
  (GlcA)2 (GlcNAc)1 (S)1 <=> (GlcA)1 (GlcNAc)1 (S)1. G13040 + H2O <=> G09660 + D-Glucuronate (R07818, EC 3.2.1.31). Catalysed by beta-glucuronidase: NCS57_00985700.
  5-Carboxy-2-pentenoyl-CoA <=> (3S)-3-Hydroxyadipyl-CoA. 5-Carboxy-2-pentenoyl-CoA + H2O <=> (3S)-3-Hydroxyadipyl-CoA (R06942, EC 4.2.1.17). Catalysed by enoyl-CoA hydratase: NCS57_00485300, NCS57_00621700, NCS57_01415900.
  (3S)-3-Hydroxyadipyl-CoA <=> 3-Oxoadipyl-CoA. (3S)-3-Hydroxyadipyl-CoA + NAD+ <=> 3-Oxoadipyl-CoA + NADH + H+ (R06941, EC 1.1.1.157, 1.1.1.35). Catalysed by 3-hydroxyacyl-CoA dehydrogenase: NCS57_01257600; 3-hydroxybutyryl-CoA dehydrogenase: NCS57_01136500.
  Oxaloacetate + Propanoyl-CoA <=> 2-Methylcitrate. 2-Methylcitrate + CoA <=> Propanoyl-CoA + Oxaloacetate + H2O (R00931, EC 2.3.3.5). Catalysed by 2-methylcitrate synthase: NCS57_00787600.
  2-Methylcitrate <=> (Z)-But-2-ene-1,2,3-tricarboxylate. 2-Methylcitrate <=> (Z)-But-2-ene-1,2,3-tricarboxylate + H2O (R04424, EC 4.2.1.79). Catalysed by 2-methylcitrate dehydratase: NCS57_00435600.
  (2S,3R)-3-Hydroxybutane-1,2,3-tricarboxylate <=> Succinate. (2S,3R)-3-Hydroxybutane-1,2,3-tricarboxylate <=> Pyruvate + Succinate (R00409, EC 4.1.3.30). Catalysed by isocitrate/methylisocitrate lyase: NCS57_00727000, NCS57_00787500.
  D-Fructose 6-phosphate <=> D-Mannose 6-phosphate. D-Mannose 6-phosphate <=> D-Fructose 6-phosphate (R00772, EC 5.3.1.8). Catalysed by mannose-6-phosphate isomerase: NCS57_00311200, NCS57_01072100.
  Oxaloacetate <=> L-Aspartate. L-Aspartate + 2-Oxoglutarate <=> Oxaloacetate + L-Glutamate (R00355, EC 2.6.1.1). Catalysed by aspartate aminotransferase, cytoplasmic: NCS57_00253300, NCS57_00984200, NCS57_01338200; aspartate aminotransferase, mitochondrial: NCS57_00709300.
  Pyruvate <=> L-Alanine. L-Alanine + 2-Oxoglutarate <=> Pyruvate + L-Glutamate (R00258, EC 2.6.1.2). Catalysed by alanine transaminase: NCS57_00389500.
  (6Z,9Z,12Z,15Z,18Z,21Z)-3-Oxotetracosahexaenoyl-CoA => (4Z,7Z,10Z,13Z,16Z,19Z)-Docosahexaenoyl-CoA. (4Z,7Z,10Z,13Z,16Z,19Z)-Docosahexaenoyl-CoA + Acetyl-CoA <=> CoA + (6Z,9Z,12Z,15Z,18Z,21Z)-3-Oxotetracosahexaenoyl-CoA (R07937, EC 2.3.1.16, 2.3.1.176). Catalysed by acetyl-CoA acyltransferase 1: NCS57_00218000, NCS57_00290400, NCS57_00367900, NCS57_00789100, NCS57_00841200; sterol carrier protein 2: NCS57_00695500.
  (6Z,9Z,12Z,15Z,18Z)-3-Oxotetracosapentaenoyl-CoA => (4Z,7Z,10Z,13Z,16Z)-Docosapentaenoyl-CoA. (4Z,7Z,10Z,13Z,16Z)-Docosapentaenoyl-CoA + Acetyl-CoA <=> CoA + (6Z,9Z,12Z,15Z,18Z)-3-Oxotetracosapentaenoyl-CoA (R07953, EC 2.3.1.16, 2.3.1.176). Catalysed by acetyl-CoA acyltransferase 1: NCS57_00218000, NCS57_00290400, NCS57_00367900, NCS57_00789100, NCS57_00841200; sterol carrier protein 2: NCS57_00695500.
  N-Acetyl-L-citrulline <=> L-Citrulline. N-Acetyl-L-citrulline + H2O <=> Acetate + L-Citrulline (R09107, EC 3.5.1.16). Catalysed by acetylornithine deacetylase: NCS57_00207100.
  Acetate <=> Acetyl phosphate. ATP + Acetate <=> ADP + Acetyl phosphate (R00315, EC 2.7.2.1). Catalysed by acetate kinase: NCS57_00053900.
  L-Gulonate <=> L-Gulono-1,4-lactone. L-Gulono-1,4-lactone + H2O <=> L-Gulonate (R02933, EC 3.1.1.17). Catalysed by gluconolactonase: NCS57_00470000, NCS57_00945400, NCS57_01376200.
  2-Oxo-3-hydroxy-4-phosphobutanoate <=> O-Phospho-4-hydroxy-L-threonine. O-Phospho-4-hydroxy-L-threonine + 2-Oxoglutarate <=> 2-Oxo-3-hydroxy-4-phosphobutanoate + L-Glutamate (R05085, EC 2.6.1.52). Catalysed by phosphoserine aminotransferase: NCS57_01161300.
  Pyridoxine phosphate <=> Pyridoxal phosphate. Pyridoxine phosphate + Oxygen <=> Hydrogen peroxide + Pyridoxal phosphate (R00278, EC 1.4.3.5). Catalysed by pyridoxamine 5'-phosphate oxidase: NCS57_00277300.
  D-Galactonate <=> 2-Dehydro-3-deoxy-D-galactonate. D-Galactonate <=> 2-Dehydro-3-deoxy-D-galactonate + H2O (R03033, EC 4.2.1.6). Catalysed by galactonate dehydratase: NCS57_00660300, NCS57_01424100.
  Phosphoenolpyruvate <=> 3-Phosphonopyruvate (R00661, EC 5.4.2.9). Catalysed by phosphoenolpyruvate phosphomutase: NCS57_01069000.
  L-Tryptophan <=> Tryptamine. L-Tryptophan <=> Tryptamine + CO2 (R00685, EC 4.1.1.105, 4.1.1.28). Catalysed by aromatic-L-amino-acid/L-tryptophan decarboxylase: NCS57_01233500.
  2-trans,6-trans-Farnesal <=> Farnesoic acid. 2-trans,6-trans-Farnesal + NAD+ + H2O <=> Farnesoic acid + NADH + H+ (R08146, EC 1.2.1.3). Catalysed by aldehyde dehydrogenase (NAD+): NCS57_00129000, NCS57_00164600, NCS57_00360000, NCS57_00517000, NCS57_00517700, NCS57_00669600, NCS57_00758600, NCS57_00793400, NCS57_00806100, NCS57_00829700, NCS57_00848600, NCS57_00907400, NCS57_01068000, NCS57_01223600, NCS57_01254900, NCS57_01430900, NCS57_01467000, NCS57_01488100.
  L-Threonine <=> 2-Oxobutanoate. L-Threonine <=> 2-Oxobutanoate + Ammonia (R00996, EC 4.3.1.19). Catalysed by threonine dehydratase: NCS57_00159200, NCS57_00748500, NCS57_01314400; L-serine/L-threonine ammonia-lyase: NCS57_00378500, NCS57_01126500.
  (Gal)1 (GlcNAc)2 (S)1 <=> (Gal)1 (GlcNAc)1 (S)1. G13074 + H2O <=> G01391 + N-Acetyl-D-glucosamine (R07809, EC 3.2.1.52). Catalysed by hexosaminidase: NCS57_00055300, NCS57_01218800.
  (Gal)1 (GlcNAc)2 (S)2 <=> (Gal)1 (GlcNAc)1 (S)1. G13073 + H2O <=> G01391 + N-Acetyl-D-glucosamine 6-sulfate (R07810, EC 3.2.1.52). Catalysed by hexosaminidase: NCS57_00055300, NCS57_01218800.
  L-Cystathionine <=> L-Cysteine. L-Cystathionine + H2O <=> L-Cysteine + Ammonia + 2-Oxobutanoate (R01001, EC 4.4.1.1). Catalysed by cystathionine gamma-lyase: NCS57_00066000.
  L-Tyrosine <=> Tyramine. L-Tyrosine <=> Tyramine + CO2 (R00736, EC 4.1.1.28). Catalysed by aromatic-L-amino-acid/L-tryptophan decarboxylase: NCS57_01233500.
  Ammonia <=> L-Glutamine. ATP + L-Glutamate + Ammonia <=> ADP + Orthophosphate + L-Glutamine (R00253, EC 6.3.1.2). Catalysed by glutamine synthetase: NCS57_00458500, NCS57_00724500, NCS57_00787300.
  (2R)-3-Sulfolactate <=> 3-Sulfopyruvate. (2R)-3-Sulfolactate + NAD+ <=> 3-Sulfopyruvate + NADH + H+ (R07136, EC 1.1.1.37). Catalysed by malate dehydrogenase: NCS57_00854700, NCS57_00889000, NCS57_01457700.
  O-Phospho-L-homoserine <=> L-Threonine. O-Phospho-L-homoserine + H2O <=> L-Threonine + Orthophosphate (R01466, EC 4.2.3.1). Catalysed by threonine synthase: NCS57_00212600.
  (GlcNAc)2 (Man)5 (Asn)1 => (GlcNAc)2 (Man)9 (Asn)1. GDP-D-mannose + G10694 <=> GDP + G01813 (R08599, EC 2.4.1.232). Catalysed by alpha 1,6-mannosyltransferase: NCS57_00282000.
  Acetoacetate <=> (R)-3-Hydroxybutanoate. (R)-3-Hydroxybutanoate + NAD+ <=> Acetoacetate + NADH + H+ (R01361, EC 1.1.1.30). Catalysed by 3-hydroxybutyrate dehydrogenase: NCS57_00404900.
  8-Amino-7-(carboxyamino)nonanoate <=> Dethiobiotin. 8-Amino-7-(carboxyamino)nonanoate + ATP <=> Dethiobiotin + ADP + Orthophosphate (R12934, EC 6.3.3.3). Catalysed by bifunctional dethiobiotin synthetase / spermidine---8-amino-7-oxononanoate transaminase: NCS57_00988200.
  N-Acetyl-alpha-D-galactosamine 1-phosphate <=> UDP-N-acetyl-D-galactosamine. UTP + N-Acetyl-alpha-D-galactosamine 1-phosphate <=> Diphosphate + UDP-N-acetyl-D-galactosamine (R10183, EC 2.7.7.83). Catalysed by UDP-N-acetylglucosamine/UDP-N-acetylgalactosamine diphosphorylase: NCS57_00139200.
  Lycopene <=> gamma-Carotene (R05341, EC 5.5.1.19). Catalysed by 15-cis-phytoene synthase / lycopene beta-cyclase: NCS57_01320800.
  Testosterone <=> Dihydrotestosterone. Dihydrotestosterone + NADP+ <=> Testosterone + NADPH + H+ (R02497, EC 1.3.1.22). Catalysed by 3-oxo-5-alpha-steroid 4-dehydrogenase 3 / polyprenol reductase: NCS57_00626900.
  1D-myo-Inositol 3-phosphate <=> myo-Inositol. 1D-myo-Inositol 3-phosphate + H2O <=> myo-Inositol + Orthophosphate (R01187, EC 3.1.3.25). Catalysed by myo-inositol-1(or 4)-monophosphatase: NCS57_00205800, NCS57_01238900.
  5-Hydroxy-L-tryptophan <=> Serotonin. 5-Hydroxy-L-tryptophan <=> Serotonin + CO2 (R02701, EC 4.1.1.28). Catalysed by aromatic-L-amino-acid/L-tryptophan decarboxylase: NCS57_01233500.
  (S)-Malate <=> Pyruvate + CO2. (S)-Malate + NADP+ <=> Pyruvate + CO2 + NADPH + H+ (R00216, EC 1.1.1.40). Catalysed by malate dehydrogenase (oxaloacetate-decarboxylating)(NADP+): NCS57_01129300.
  D-erythro-3-Methylmalate <=> 2-Oxobutanoate. 2-Oxobutanoate + CO2 + NADH + H+ <=> D-erythro-3-Methylmalate + NAD+ (R00994, EC 1.1.1.85). Catalysed by 3-isopropylmalate dehydrogenase: NCS57_00635700, NCS57_01233400, NCS57_01281500.
  [Lipoyl-carrier protein E2]-N6-octanoyl-L-lysine <=> Enzyme N6-(dihydrolipoyl)lysine. [Lipoyl-carrier protein E2]-N6-octanoyl-L-lysine + [Fe-S] cluster scaffold protein carrying a [4Fe-4S]2+ cluster + 2 S-Adenosyl-L-methionine + 2 Reduced [2Fe-2S] ferredoxin + 8 H+ <=> Enzyme N6-(dihydrolipoyl)lysine + [Fe-S] cluster scaffold protein + 2 Hydrogen sulfide + 4 Fe2+ + 2 L-Methionine + 2 5'-Deoxyadenosine + 2 Oxidized [2Fe-2S] ferredoxin (R12423, EC 2.8.1.8). Catalysed by lipoyl synthase: NCS57_00285100.
  2,5-Dioxopentanoate <=> 2-Oxoglutarate. 2,5-Dioxopentanoate + NADP+ + H2O <=> 2-Oxoglutarate + NADPH + H+ (R00264, EC 1.2.1.3). Catalysed by aldehyde dehydrogenase (NAD+): NCS57_00129000, NCS57_00164600, NCS57_00360000, NCS57_00517000, NCS57_00517700, NCS57_00669600, NCS57_00758600, NCS57_00793400, NCS57_00806100, NCS57_00829700, NCS57_00848600, NCS57_00907400, NCS57_01068000, NCS57_01223600, NCS57_01254900, NCS57_01430900, NCS57_01467000, NCS57_01488100.
  5-(2-Hydroxyethyl)-4-methylthiazole <=> 4-Methyl-5-(2-phosphooxyethyl)thiazole. ATP + 5-(2-Hydroxyethyl)-4-methylthiazole <=> ADP + 4-Methyl-5-(2-phosphooxyethyl)thiazole (R04448, EC 2.7.1.50). Catalysed by thiamine-phosphate diphosphorylase / hydroxyethylthiazole kinase: NCS57_00624400.
  4-Amino-5-hydroxymethyl-2-methylpyrimidine <=> 4-Amino-2-methyl-5-(phosphooxymethyl)pyrimidine. ATP + 4-Amino-5-hydroxymethyl-2-methylpyrimidine <=> ADP + 4-Amino-2-methyl-5-(phosphooxymethyl)pyrimidine (R03471, EC 2.7.1.49). Catalysed by hydroxymethylpyrimidine/phosphomethylpyrimidine kinase / thiaminase: NCS57_00876200.
  4-Amino-5-hydroxymethyl-2-methylpyrimidine diphosphate + 4-Methyl-5-(2-phosphooxyethyl)thiazole <=> Thiamin monophosphate. 4-Amino-5-hydroxymethyl-2-methylpyrimidine diphosphate + 4-Methyl-5-(2-phosphooxyethyl)thiazole <=> Diphosphate + Thiamin monophosphate (R03223, EC 2.5.1.3). Catalysed by thiamine-phosphate diphosphorylase / hydroxyethylthiazole kinase: NCS57_00624400.
  gamma-Carotene <=> beta-Carotene (R03824, EC 5.5.1.19). Catalysed by 15-cis-phytoene synthase / lycopene beta-cyclase: NCS57_01320800.
  Prephenate <=> 3-(4-Hydroxyphenyl)pyruvate. Prephenate + NADP+ <=> 3-(4-Hydroxyphenyl)pyruvate + CO2 + NADPH + H+ (R01730, EC 1.3.1.13). Catalysed by prephenate dehydrogenase (NADP+): NCS57_00877200.
  1D-myo-Inositol 1,3,4,6-tetrakisphosphate <=> 1D-myo-Inositol 1,3,4,5,6-pentakisphosphate. ATP + 1D-myo-Inositol 1,3,4,6-tetrakisphosphate <=> ADP + 1D-myo-Inositol 1,3,4,5,6-pentakisphosphate (R03478, EC 2.7.1.140). Catalysed by inositol-polyphosphate multikinase: NCS57_01005400.
  1D-myo-Inositol 1,3,4,5,6-pentakisphosphate <=> Phytic acid. Phytic acid + ADP <=> 1D-myo-Inositol 1,3,4,5,6-pentakisphosphate + ATP (R05202, EC 2.7.1.158). Catalysed by inositol-pentakisphosphate 2-kinase: NCS57_00618200.
  (Gal)2 (GlcA)1 (Xyl)1 (Ser)1 <=> (Gal)2 (GlcA)1 (GlcNAc)1 (Xyl)1 (Ser)1. UDP-N-acetyl-D-glucosamine + G00157 <=> UDP + G00162 (R05930, EC 2.4.1.223). Catalysed by alpha-1,4-N-acetylglucosaminyltransferase EXTL2: NCS57_00943100, NCS57_01063200.
  L-Arogenate <=> L-Phenylalanine. L-Arogenate <=> L-Phenylalanine + H2O + CO2 (R00691, EC 4.2.1.51). Catalysed by prephenate dehydratase: NCS57_01036500.
  L-Glutamate 5-semialdehyde <=> L-Glutamate. L-Glutamate 5-semialdehyde + NADP+ + H2O <=> L-Glutamate + NADPH + H+ (R13148, EC 1.2.1.88). Catalysed by 1-pyrroline-5-carboxylate dehydrogenase: NCS57_00069500, NCS57_00174800, NCS57_00354600, NCS57_00993400, NCS57_01254000, NCS57_01319900, NCS57_01431400, NCS57_01465000.
  UDP-glucuronate <=> UDP-D-xylose. UDP-glucuronate <=> UDP-D-xylose + CO2 (R01384, EC 4.1.1.35). Catalysed by UDP-glucuronate decarboxylase: NCS57_00353500.
  myo-Inositol <=> D-Glucuronate. myo-Inositol + Oxygen <=> D-Glucuronate + H2O (R01184, EC 1.13.99.1). Catalysed by inositol oxygenase: NCS57_00831500.
  O-Acetyl-L-serine + Hydrogen sulfide <=> L-Cysteine. O-Acetyl-L-serine + Hydrogen sulfide <=> L-Cysteine + Acetate (R00897, EC 2.5.1.47). Catalysed by cysteine synthase: NCS57_00135300; O-acetylhomoserine/O-acetylserine sulfhydrylase: NCS57_00039700, NCS57_00498900, NCS57_00963000.
  N-Acylsphingosine <=> Glucosylceramide. UDP-glucose + N-Acylsphingosine <=> UDP + Glucosylceramide (R01497, EC 2.4.1.80). Catalysed by ceramide glucosyltransferase: NCS57_01154000.
  Betaine aldehyde <=> Betaine. Betaine aldehyde + NAD+ + H2O <=> Betaine + NADH + 2 H+ (R02565, EC 1.2.1.8). Catalysed by betaine-aldehyde dehydrogenase: NCS57_00306400.
  Betaine aldehyde <=> Betaine. Betaine aldehyde + NADP+ + H2O <=> Betaine + NADPH + 2 H+ (R02566, EC 1.2.1.8). Catalysed by betaine-aldehyde dehydrogenase: NCS57_00306400.
  UDP-alpha-D-galactose <=> UDP-alpha-D-galactofuranose (R00505, EC 5.4.99.9). Catalysed by UDP-galactopyranose mutase: NCS57_00573500, NCS57_00783000.
  Hexadecanoic acid <=> Palmitoyl-CoA. ATP + Hexadecanoic acid + CoA <=> AMP + Palmitoyl-CoA + Diphosphate (R01280, EC 6.2.1.3). Catalysed by long-chain-fatty-acid---CoA ligase: NCS57_00039500, NCS57_00418300, NCS57_00509600, NCS57_00680200.
  Ubiquinone + NADH + H+ => Ubiquinol + NAD+. Ubiquinone + NADH + H+ + 4 H+ <=> Ubiquinol + NAD+ + 4 H+ (R11945, EC 7.1.1.2). Catalysed by NADH dehydrogenase (ubiquinone) Fe-S protein 1: NCS57_00567200; NADH dehydrogenase (ubiquinone) Fe-S protein 2: NCS57_00111800; NADH dehydrogenase (ubiquinone) Fe-S protein 3: NCS57_00302900; NADH dehydrogenase (ubiquinone) Fe-S protein 7: NCS57_00720100, NCS57_00933200; NADH dehydrogenase (ubiquinone) Fe-S protein 8: NCS57_00526100; NADH dehydrogenase (ubiquinone) flavoprotein 1: NCS57_00301300; NADH dehydrogenase (ubiquinone) flavoprotein 2: NCS57_00754900.
  Ubiquinone + Succinate <=> Ubiquinol + Fumarate (R13223, EC 1.3.5.1). Catalysed by succinate dehydrogenase (ubiquinone) flavoprotein subunit: NCS57_00595800; succinate dehydrogenase (ubiquinone) iron-sulfur subunit: NCS57_01022700.
  D-Ribose 5-phosphate <=> 5-Phospho-alpha-D-ribose 1-diphosphate. ATP + D-Ribose 5-phosphate <=> AMP + 5-Phospho-alpha-D-ribose 1-diphosphate (R01049, EC 2.7.6.1). Catalysed by ribose-phosphate pyrophosphokinase: NCS57_00032100, NCS57_00295500, NCS57_00696900, NCS57_00838800.
  (Glc)3 (GlcNAc)2 (Man)9 (PP-Dol)1 + Protein asparagine <=> Dolichyl diphosphate + (Glc)3 (GlcNAc)2 (Man)9 (Asn)1. Protein asparagine + G00008 <=> Dolichyl diphosphate + G00009 (R05976, EC 2.4.99.18). Catalysed by dolichyl-diphosphooligosaccharide---protein glycosyltransferase subunit 1 (ribophorin I): NCS57_00099200; dolichyl-diphosphooligosaccharide---protein glycosyltransferase subunit 2 (ribophorin II): NCS57_00165900; dolichyl-diphosphooligosaccharide---protein glycosyltransferase subunit DAD1/OST2: NCS57_00591200; dolichyl-diphosphooligosaccharide---protein glycosyltransferase subunit 3/6: NCS57_00714400; dolichyl-diphosphooligosaccharide---protein glycosyltransferase subunit DDOST/WBP1: NCS57_00786000.
  ADP + Orthophosphate <=> ATP + H2O. ATP + H2O <=> ADP + Orthophosphate (R00086, EC 3.6.1.5). Catalysed by Golgi apyrase: NCS57_00837500.
  D-Ribose 5-phosphate + D-Glyceraldehyde 3-phosphate + L-Glutamine <=> Pyridoxal phosphate. D-Ribose 5-phosphate + D-Glyceraldehyde 3-phosphate + L-Glutamine <=> Pyridoxal phosphate + L-Glutamate + 3 H2O + Orthophosphate (R10089, EC 4.3.3.6). Catalysed by pyridoxal 5'-phosphate synthase pdxS subunit: NCS57_00219100; pyridoxal 5'-phosphate synthase pdxT subunit: NCS57_00219200.
  2-Oxoadipate <=> Glutaryl-CoA. 2-Oxoadipate + CoA + NAD+ <=> Glutaryl-CoA + CO2 + NADH + H+ (R01933, EC 1.2.1.-). Catalysed by dihydrolipoyl dehydrogenase: NCS57_00549800; 2-oxoglutarate dehydrogenase E2 component (dihydrolipoamide succinyltransferase): NCS57_00547500, NCS57_00683400.
  3-Dehydroshikimate <=> 3,4-Dihydroxybenzoate. 3-Dehydroshikimate <=> 3,4-Dihydroxybenzoate + H2O (R01627, EC 4.2.1.118). Catalysed by 3-dehydroshikimate dehydratase: NCS57_00208200, NCS57_01454500.
  Malonyl-[acyl-carrier protein] + Hexadecanoyl-[acp] <=> 3-Oxostearoyl-[acp]. Hexadecanoyl-[acp] + Malonyl-[acyl-carrier protein] <=> 3-Oxostearoyl-[acp] + Acyl-carrier protein + CO2 (R07762, EC 2.3.1.179, 2.3.1.199). Catalysed by 3-oxoacyl-[acyl-carrier-protein] synthase II: NCS57_00628100; fatty acid elongase 3: NCS57_01135300.
  3-Oxostearoyl-[acp] <=> (3R)-3-Hydroxyoctadecanoyl-[acyl-carrier protein]. 3-Oxostearoyl-[acp] + NADPH + H+ <=> (3R)-3-Hydroxyoctadecanoyl-[acyl-carrier protein] + NADP+ (R07763, EC 1.1.1.100). Catalysed by 3-oxoacyl-[acyl-carrier protein] reductase: NCS57_00823400, NCS57_01083000, NCS57_01222300, NCS57_01387300, NCS57_01439500.
  Octanoic acid <=> [Lipoyl-carrier protein E2]-N6-octanoyl-L-lysine. ATP + Octanoic acid + Lipoyl-carrier protein E2 <=> [Lipoyl-carrier protein E2]-N6-octanoyl-L-lysine + AMP + Diphosphate (R12429, EC 6.3.1.20). Catalysed by lipoate---protein ligase: NCS57_00015600.
  Hexadecanoic acid <=> Palmitoyl-CoA. Palmitoyl-CoA + H2O <=> CoA + Hexadecanoic acid (R01274, EC 3.1.2.22). Catalysed by palmitoyl-protein thioesterase: NCS57_01007200.
  Palmitoyl-CoA + Retinol <=> CoA + Retinyl palmitate (R02367, EC 2.3.1.76). Catalysed by diacylglycerol O-acyltransferase 1: NCS57_00634000.
  Retinol <=> Retinal. Retinol + NAD+ <=> Retinal + NADH + H+ (R02124, EC 1.1.1.1). Catalysed by S-(hydroxymethyl)glutathione dehydrogenase / alcohol dehydrogenase: NCS57_00739300; alcohol dehydrogenase, propanol-preferring: NCS57_00043400, NCS57_00195700, NCS57_00203200, NCS57_00339700, NCS57_00659200, NCS57_00695200, NCS57_00912000, NCS57_00919100, NCS57_00954100, NCS57_01092000, NCS57_01283200, NCS57_01485400.
  Links Retinol and Retinyl ester. Acyl-CoA + Retinol <=> CoA + Retinyl ester (R02366, EC 2.3.1.76). Catalysed by diacylglycerol O-acyltransferase 1: NCS57_00634000.
  11-cis-Retinol <=> 11-cis-Retinyl palmitate. Palmitoyl-CoA + 11-cis-Retinol <=> CoA + 11-cis-Retinyl palmitate (R08381, EC 2.3.1.76). Catalysed by diacylglycerol O-acyltransferase 1: NCS57_00634000.
  CoA <=> Acyl-carrier protein. CoA + Apo-[acyl-carrier protein] <=> Adenosine 3',5'-bisphosphate + Acyl-carrier protein (R01625, EC 2.7.8.-). Catalysed by 4'-phosphopantetheinyl transferase: NCS57_00400500.
  Hexadecanoyl-[acp] <=> Palmitoyl-CoA. Hexadecanoyl-[acp] + CoA <=> Palmitoyl-CoA + Acyl-carrier protein (R10700, EC 2.3.1.86). Catalysed by fatty acid synthase subunit beta, fungi type: NCS57_01236400.
  Malonyl-CoA <=> Very-long-chain 3-oxoacyl-CoA. Very-long-chain acyl-CoA + Malonyl-CoA <=> Very-long-chain 3-oxoacyl-CoA + CO2 + CoA (R10825, EC 2.3.1.199). Catalysed by fatty acid elongase 3: NCS57_01135300.
  Acetoacetyl-CoA <=> Acetoacetate. ATP + Acetoacetate + CoA <=> AMP + Diphosphate + Acetoacetyl-CoA (R01357, EC 6.2.1.16). Catalysed by acetoacetyl-CoA synthetase: NCS57_00873700, NCS57_01143900, NCS57_01453800, NCS57_01469900.
